Aminobenzoate degradation in Campylobacter fetus subsp. fetus
Subsystem of 32019.101 (emmamglass/Bacterial_Pathogens_GENRE_Database), a genome-scale metabolic model of Campylobacter fetus subsp. fetus. It holds 7 reactions and 6 genes.
The model file names no subsystems; reactions are grouped by the subsystem or pathway that their identifiers have in BiGG, VMH, KEGG or MetaCyc, so a group may be only a fragment of its pathway.
The model names genes by KEGG entries, such as lagg:B0E33_10030. These are probably homologs, not this organism's own genes.

1. Acylamide aminohydrolase, EC 3.5.1.4
   Benzamide + H2O => Benzoate + NH3  (cytosol)
   Genes: lagg:B0E33_10030

2. Nitrile aminohydrolase, EC 3.5.5.1
   Cyanobenzene + 2 H2O <=> NH3 + Benzoate  (cytosol)
   Genes: cff:CFF8240_0615

3. 4-Hydroxybenzoate Carboxy-Lyase (Phenol-Forming), EC 4.1.1.61
   4-Hydroxybenzoate + H+ => Phenol + CO2  (cytosol)
   Genes: cff:CFF8240_1662

4. 4-Nitrophenylphosphatase, EC 3.1.3.1, 3.1.3.2, 3.1.3.41
   4-Nitrophenyl phosphate + H2O <=> PNP + Phosphate  (cytosol)
   Genes: dte:Dester_0735

5. Benzoyl phosphate phosphohydrolase, EC 3.6.1.7
   Benzoyl phosphate + H2O => Phosphate + H+ + Benzoate  (cytosol)
   Genes: sca:SCA_1047

6. rxn06609, EC 1.1.99.31
   (S)-4-Hydroxymandelate + A <=> 4-Hydroxybenzoylformate + AH2  (cytosol)
   Genes: bhm:D558_0941

7. (S)-2-Hydroxy-2-Phenylacetate:Acceptor 2-Oxidoreductase, EC 1.1.99.31
   (S)-Mandelate + FMN <=> Benzoylformate + FMNH2  (cytosol)
   Genes: bhm:D558_0941